P1_A9 (Mvgnu/glyclact): Cell Envelope Biosynthesis, Cellulose Metabolism
Organism: an organism or community that the file does not name
3 reactions and 1 gene.
The model file names no subsystems; reactions are grouped by the subsystem or pathway that their identifiers have in BiGG, VMH, KEGG or MetaCyc, so a group may be only a fragment of its pathway.

- H2O [cytosol] + 4 UDPglucose [cytosol] => Cellulose (n=4 repeating units) [periplasm] + 4 H+ [cytosol] + 4 UDP [cytosol]. Cellulose synthase  UDP forming, encoded by OCCDPDAO_00201.
- Cellulose (n=4 repeating units) + H2O => 2 Cellobiose in the periplasm. Endo 1 4 D glucanase cellolose, no gene assigned.
- Cellobiose + H2O => 2 D-Glucose in the periplasm. Beta glucosidase  periplasmic, no gene assigned.